AGORA2 Enterococcus faecalis TX4244: genome-scale metabolic model of Enterococcus faecalis TX4244 (version 2.01)
AGORA2 reconstructs the metabolism of human-associated microbes: drafts from KBase/ModelSEED refined with the DEMETER pipeline (Heinken et al. 2023, PMID 36658342).

The model has 1578 reactions, 1495 metabolites and 1115 genes. Metabolites by compartment: cytosol 1321, extracellular space 174.

Subsystems (reactions, genes):
- Exchange/demand reaction: 188, 131
- Glycerophospholipid metabolism: 177, 62
- Transport, extracellular: 175, 184
- Fatty acid synthesis: 117, 7
- Nucleotide interconversion: 75, 56
- Cell wall biosynthesis: 67, 47
- Glycolysis/gluconeogenesis: 35, 66
- Xenobiotics metabolism: 33, 31
- Folate metabolism: 27, 30
- Ubiquinone and other terpenoid-quinone biosynthesis: 25, 11
- Arginine and proline metabolism: 24, 40
- Pentose phosphate pathway: 24, 32
- Pyruvate metabolism: 23, 44
- Purine catabolism: 23, 32
- Pyrimidine synthesis: 22, 17
- Fructose and mannose metabolism: 21, 32
- Pyrimidine catabolism: 20, 22
- Valine, leucine, and isoleucine metabolism: 19, 12
- Methionine and cysteine metabolism: 18, 29
- Peptide metabolism: 18, 2
- Flavonoid, isoflavonoid, and polyphenol metabolism: 17, 18
- Pentose and glucuronate interconversions: 16, 20
- Reactions with no subsystem: 16, 18
- Aminosugar metabolism: 14, 24
- Starch and sucrose metabolism: 14, 24
- NAD metabolism: 14, 17
- Glycine, serine, alanine, and threonine metabolism: 13, 17
- Phenylalanine metabolism: 13, 16
- Vitamin B12 metabolism: 12, 2
- Miscellaneous: 12, 19
- Lysine metabolism: 11, 14
- Inositol phosphate metabolism: 11, 13
- Purine synthesis: 11, 12
- Terpenoid backbone biosynthesis: 11, 11
- Galactose metabolism: 11, 21
- Thiamine metabolism: 11, 20
- CoA synthesis: 10, 15
- Propanoate metabolism: 9, 15
- Glutamate metabolism: 9, 12
- Alanine and aspartate metabolism: 8, 9
- Vitamin B2 metabolism: 8, 13
- Tyrosine metabolism: 7, 13
- Vitamin B6 metabolism: 7, 9
- Plant polysaccharide degradation: 7, 5
- Sphingolipid metabolism: 7, 13
- Heme synthesis: 7, 2
- Squalene and cholesterol synthesis: 7, 14
- Glyoxylate and dicarboxylate metabolism: 6, 6
- Tryptophan metabolism: 6, 5
- Sulfur metabolism: 6, 14
- Drug metabolism: 6, 7
- Glutathione metabolism: 6, 8
- Urea cycle: 6, 6
- Beta-alanine metabolism: 5, 11
- Fatty acid oxidation: 5, 10
- N-glycan degradation: 5, 9
- Ascorbate and aldarate metabolism: 5, 5
- Citric acid cycle: 5, 7
- Nucleotide sugar metabolism: 5, 10
- O-glycan degradation: 5, 6
- Selenoamino acid metabolism: 5, 8
- Benzoate degradation: 4, 3
- Butanoate metabolism: 4, 5
- Nucleotide salvage pathway: 4, 8
- Cholesterol metabolism: 4, 5
- Histidine metabolism: 4, 5
- Vitamin A metabolism: 4, 8
- Zeatin biosynthesis: 3, 3
- Biotin metabolism: 3, 7
- ROS detoxification: 3, 7
- Others: 3, 6
- Cyanoamino acid metabolism: 2, 3
- Tropane, piperidine and pyridine alkaloid biosynthesis: 2, 1
- Atrazine degradation: 2, 4
- C5-branched dibasic acid metabolism: 2, 3
- Vitamin C metabolism: 2, 1
- Bile acid metabolism: 2, 6
- Geraniol degradation: 2, 4
- tRNA Charging: 2, 1
- Lipopolysaccharide biosynthesis: 2, 3
- Histone phosphorylation: 2, 4
- Limonene and pinene degradation: 2, 2
- Unassigned: 2, 8
- Taurine and hypotaurine metabolism: 2, 2
- Carbon fixation pathways in prokaryotes: 1, 1
- Aminobenzoate degradation: 1, 3
- Caffeine metabolism: 1, 1
- Toluene degradation: 1, 1
- Nicotine degradation: 1, 1
- Heparan sulfate degradation: 1, 1
- Tetrahydrobiopterin metabolism: 1, 1
- Xylene degradation: 1, 1
- Glycosphingolipid metabolism: 1, 3
- Biosynthesis of siderophore group nonribosomal peptides: 1, 2
- Primary amine metabolism: 1, 3
- Chloroalkane and chloroalkene degradation: 1, 1
- Oxidative phosphorylation: 1, 2
- Lipoate metabolism: 1, 2
- CoA catabolism: 1, 1
- Bile acid synthesis: 1, 5